Glycine, serine and threonine metabolism in Roseburia intestinalis
Subsystem of Roseburia_intestinalis (ChildrenGutMicrobialGEMs), a genome-scale metabolic model of Roseburia intestinalis. It holds 16 reactions.

reaction | equation | compartment | EC | gene rule | PMID
L-Homoserine:NADP+ oxidoreductase | NADP + L-Homoserine <=> H+ + NADPH + L-Aspartate4-semialdehyde | cytosol | 1.1.1.3 | - | -
L-Homoserine:NAD+ oxidoreductase | NAD + L-Homoserine <=> H+ + NADH + L-Aspartate4-semialdehyde | cytosol | 1.1.1.3 | - | -
3-Phosphoserine:2-oxoglutarate aminotransferase | 2-Oxoglutarate + phosphoserine <=> L-Glutamate + 3-Phosphonooxypyruvate | cytosol | 2.6.1.52 | - | -
3-Phospho-D-glycerate:NAD+ 2-oxidoreductase | NAD + 3-Phosphoglycerate <=> H+ + NADH + 3-Phosphonooxypyruvate | cytosol | 1.1.1.95 | - | -
ATP:L-homoserine O-phosphotransferase | ATP + L-Homoserine <=> ADP + O-Phospho-L-homoserine | cytosol | 2.7.1.39 | - | -
O-Phospho-L-homoserine phospho-lyase (adding water) | H2O + O-Phospho-L-homoserine => L-Threonine + H+ + Phosphate | cytosol | 4.2.3.1 | - | -
L-Threonine acetaldehyde-lyase | L-Threonine <=> Acetaldehyde + Glycine | cytosol | 4.1.2.5 | - | -
5,10-Methylenetetrahydrofolate:glycine hydroxymethyltransferase | Glycine + H2O + 5-10-Methylenetetrahydrofolate <=> Tetrahydrofolate + L-Serine | cytosol | 2.1.2.1 | - | -
L-Serine hydro-lyase (adding indoleglycerol-phosphate) | Indoleglycerol phosphate + L-Serine => H2O + Glyceraldehyde3-phosphate + L-Tryptophan | cytosol | 4.2.1.20 | - | -
L-Serine:pyruvate aminotransferase | Pyruvate + L-Serine <=> L-Alanine + Hydroxypyruvate | cytosol | 2.6.1.51 | - | -
L-serine ammonia-lyase | L-Serine => Pyruvate + NH3 | cytosol | 4.2.1.13 | - | -
L-threonine ammonia-lyase | L-Threonine <=> NH3 + 2-Oxobutyrate | cytosol | 4.3.1.19 | - | -
ATP:L-aspartate 4-phosphotransferase | H+ + ATP + L-Aspartate <=> ADP + 4-Phospho-L-aspartate | cytosol | 2.7.2.4 | - | -
L-Aspartate-4-semialdehyde:NADP+ oxidoreductase (phosphorylating) | NADPH + 4-Phospho-L-aspartate => Phosphate + NADP + L-Aspartate4-semialdehyde | cytosol | 1.2.1.11 | - | -
ATP:(R)-glycerate 3-phosphotransferase | ATP + Glycerate <=> ADP + 3-Phosphoglycerate | cytosol | 2.7.1.31 | - | -
L-O-Phosphoserine phosphohydrolase | H2O + phosphoserine => H+ + Phosphate + L-Serine | cytosol | 3.1.3.3 | - | -